Cardiolipin Biosynthesis CL(12:0/i-12:0/18:0/23:0) (SMP0267143)

Organism: Mus musculus
Category: Metabolite Pathway / Metabolic

Summary
Cardiolipin (CL) is an important component of the inner mitochondrial membrane where it constitutes about 20% of the total lipid composition. It is essential for the optimal function of numerous enzymes that are involved in mitochondrial energy metabolism (Wikipedia). Cardiolipin biosynthesis occurs mainly in the mitochondria, but there also exists an alternative synthesis route for CDP-diacylglycerol that takes place in the endoplasmic reticulum. This second route may supplement this pathway. All membrane-localized enzymes are coloured dark green in the image. First, dihydroxyacetone phosphate (or glycerone phosphate) from glycolysis is used by the cytosolic enzyme glycerol-3-phosphate dehydrogenase [NAD(+)] to synthesize sn-glycerol 3-phosphate. Second, the mitochondrial outer membrane enzyme glycerol-3-phosphate acyltransferase esterifies an acyl-group to the sn-1 position of sn-glycerol 3-phosphate to form 1-acyl-sn-glycerol 3-phosphate (lysophosphatidic acid or LPA). Third, the enzyme 1-acyl-sn-glycerol-3-phosphate acyltransferase converts LPA into phosphatidic acid (PA or 1,2-diacyl-sn-glycerol 3-phosphate) by esterifying an acyl-group to the sn-2 position of the glycerol backbone. PA is then transferred to the inner mitochondrial membrane to continue cardiolipin synthesis. Fourth, magnesium-dependent phosphatidate cytidylyltransferase catalyzes the conversion of PA into CDP-diacylglycerol. Fifth, CDP-diacylglycerol--glycerol-3-phosphate 3-phosphatidyltransferase synthesizes phosphatidylglycerophosphate (PGP). Sixth, phosphatidylglycerophosphatase and protein-tyrosine phosphatase dephosphorylates PGP to form phosphatidylglycerol (PG). Last, cardiolipin synthase catalyzes the synthesis of cardiolipin by transferring a phosphatidyl group from a second CDP-diacylglycerol to PG. It requires a divalent metal cation cofactor.

References
PMID 3027100, PMID 3755721, PMID 3015943, PMID 1721057, PMID 16682971, PMID 16141072